Glycolysis / Gluconeogenesis in an organism or community that the file does not name
Subsystem of SRR9275334.asm1 (Gibbons-Lab/2021_microbiome_course_data), a genome-scale metabolic model of an organism or community that the file does not name. It holds 23 reactions and 25 genes.
The model file names no subsystems; reactions are grouped by the subsystem or pathway that their identifiers have in BiGG, VMH, KEGG or MetaCyc, so a group may be only a fragment of its pathway.

- Ethanol + NADP+ <=> Acetaldehyde + H+ + NADPH in the cytosol. Alcohol dehydrogenase (ethanol, NADP) (EC 1.1.1.1, 1.1.1.184, 1.1.1.2, 1.1.1.21, 1.1.1.71), encoded by k141_23_33 or k141_28_152 or k141_29_131.
- D-Glycerate 2-phosphate <=> H2O + Phosphoenolpyruvate in the cytosol. Enolase (EC 4.2.1.11), encoded by k141_29_65.
- ADP + H+ + Phosphoenolpyruvate => ATP + Pyruvate in the cytosol. Pyruvate kinase (EC 2.7.1.40), encoded by k141_29_31.
- L-Lactate + NAD+ <=> H+ + NADH + Pyruvate in the cytosol. L-lactate dehydrogenase (EC 1.1.1.27), encoded by k141_27_80 or k141_28_136 or (k141_27_80 and k141_28_136).
- CoA + NAD+ + Pyruvate => Acetyl-CoA + CO2 + NADH in the cytosol. Pyruvate dehydrogenase (EC 1.2.1.51, 1.2.4.1, 1.8.1.4, 2.3.1.12), encoded by k141_29_117.
- D-Fructose 1,6-bisphosphate <=> Dihydroxyacetone phosphate + Glyceraldehyde 3-phosphate in the cytosol. Fructose-bisphosphate aldolase (EC 4.1.2.13), encoded by k141_44_106.
- Dihydroxyacetone phosphate <=> Glyceraldehyde 3-phosphate in the cytosol. Triose-phosphate isomerase (EC 5.3.1.1), encoded by k141_27_82 or k141_27_83.
- Glyceraldehyde 3-phosphate + NAD+ + Phosphate <=> 3-Phospho-D-glyceroyl phosphate + H+ + NADH in the cytosol. Glyceraldehyde-3-phosphate dehydrogenase (EC 1.2.1.12, 1.2.1.59), encoded by k141_28_79.
- 3-Phospho-D-glyceroyl phosphate + H+ + NADPH => Glyceraldehyde 3-phosphate + NADP+ + Phosphate in the cytosol. Glyceraldehyde-3-phosphate dehydrogenase (NAD(P)+) (phosphorylating) (EC 1.2.1.13, 1.2.1.59), encoded by k141_28_79.
- 3-Phospho-D-glycerate + ATP <=> 3-Phospho-D-glyceroyl phosphate + ADP in the cytosol. Phosphoglycerate kinase (EC 2.7.2.3), encoded by k141_27_83.
- D-Fructose 1,6-bisphosphate + H2O => D-Fructose 6-phosphate + Phosphate in the cytosol. Fructose-bisphosphatase (EC 3.1.3.11), encoded by k141_34_22 or k141_41_64.
- Beta D glucose 6 phosphate <=> D-Fructose 6-phosphate in the cytosol. Glucose 6 phosphate isomerase (EC 5.3.1.9), encoded by k141_19_31.
- D-Glucose 6-phosphate <=> D-Fructose 6-phosphate in the cytosol. Glucose-6-phosphate isomerase (EC 5.3.1.9), encoded by k141_19_31.
- Alpha-D-glucose 6 phosphate <=> D-Fructose 6-phosphate in the cytosol. Glucose-6-phosphateisomerase,glycosome, encoded by k141_19_31.
- D-Glucose 1-phosphate + H2O => D-Glucose + Phosphate in the cytosol. Glucose-1-phosphatase (EC 3.1.3.10), encoded by k141_29_82 or k141_34_22.
- ATP + D-Glucose => ADP + D-Glucose 6-phosphate + H+ in the cytosol. Hexokinase (D-glucose:ATP) (EC 2.7.1.1, 2.7.1.2), encoded by k141_23_43 or k141_54_6.
- D-Glucose 6-phosphate + H2O => D-Glucose + Phosphate in the cytosol. Glucose-6-phosphate phosphatase (EC 3.1.3.58, 3.1.3.9), encoded by k141_29_82 or k141_54_6.
- Dihydrolipolprotein H2S2X + NAD+ => H+ + Lipoylprotein S2X + NADH in the cytosol. Glycine-cleavage complex (EC 1.8.1.4), encoded by k141_29_117 or (k141_18_41 and k141_47_3).
- ATP + D-Glucose 1-phosphate + H+ => ADPglucose + Diphosphate in the cytosol. Glucose-1-phosphate adenylyltransferase (EC 2.7.7.27), encoded by k141_39_69.
- ATP + Alpha D-glucose => ADP + Alpha-D-glucose 6 phosphate + H+ in the cytosol. Glucokinase/hexokinase (glc-A), encoded by k141_23_43.
- D-Glycerate 2-phosphate <=> 3-Phospho-D-glycerate in the cytosol. Phosphoglycerate mutase (EC 5.4.2.1, 5.4.2.11, 5.4.2.12), encoded by k141_39_50 or k141_3_7.
- Glycogen C6H10O5 => Branching glycogen in the cytosol. 1,4-alpha-glucan branching enzyme (glycogen -> bglycogen) (EC 2.4.1.18), encoded by k141_29_43.
- Branching glycogen => Glycogen C6H10O5 in the cytosol. Glycogen debranching enzyme (bglycogen -> glycogen) (EC 2.4.1.18), encoded by k141_29_25.

Genes: k141_23_33, k141_28_152, k141_29_131, k141_29_65, k141_44_106, k141_34_22, k141_41_64, k141_29_82, k141_19_31, k141_54_6, k141_28_79, k141_29_117, k141_18_41, k141_47_3, k141_29_43, k141_29_25, k141_39_69, k141_23_43, k141_27_80, k141_28_136, k141_27_83, k141_39_50, k141_3_7, k141_29_31, k141_27_82